One subsystem of AGORA2 Bifidobacterium breve MCC 1128, a genome-scale metabolic model of Bifidobacterium breve MCC 1128, version 2.01: 7 reactions and 6 genes.

1. Erythrose 4-phosphate dehydrogenase, EC 1.2.1.72
   D-Erythrose 4-phosphate + H2O + NAD+ ⇌ 4-Phospho-D-erythronate + 2 H+ + NADH  (cytosol)
   Genes: BBM1128_RS03415

2. Pyridoxine biosynthesis glutamine amidotransferase, EC 2.4.2.-
   Glyceraldehyde 3-phosphate + L-glutamine + D-ribulose 5-phosphate(2-) → L-glutamate + 3 H2O + H+ + phosphate + Pyridoxal 5-phosphate  (cytosol)
   Genes: BBM1128_RS10530 or BBM1128_RS10535

3. O-Phospho-4-hydroxy-L-threonine:2-oxoglutarate aminotransferase, EC 2.6.1.52
   L-glutamate + 2-Oxo-3-hydroxy-4-phosphobutanoate ⇌ 2-Oxoglutarate + O-Phospho-4-hydroxy-L-threonine  (cytosol)
   Genes: BBM1128_RS03995

4. 4-Hydroxy-L-threonine synthase, EC 4.2.3.1
   H2O + O-Phospho-4-hydroxy-L-threonine → 4-Hydroxy-L-threonine + phosphate  (cytosol)
   Genes: BBM1128_RS08070

5. Pyridoxamine Kinase, EC 2.7.1.35
   ATP + Pyridoxamine → ADP + H+ + Pyridoxamine 5-phosphate  (cytosol)
   Genes: BBM1128_RS01195

6. Pyridoxal Kinase, EC 2.7.1.35
   ATP + Pyridoxal → ADP + H+ + Pyridoxal 5-phosphate  (cytosol)
   Genes: BBM1128_RS01195

7. Pyridoxine Kinase, EC 2.7.1.35
   ATP + Pyridoxine → ADP + H+ + Pyridoxine 5-phosphate  (cytosol)
   Genes: BBM1128_RS01195

Subsystem: Vitamin B6 metabolism